# Pantothenate and CoA biosynthesis - Helicobacter pylori Shi169
KEGG pathway hhq00770
Organism: Helicobacter pylori Shi169 (Prokaryotes > Bacteria > Campylobacterota > Helicobacter)
Projected from a reference pathway through KEGG orthologs, so not all of it need apply to this organism.
Only part of this genome's gene assignments is listed here.
Class: Metabolism > Metabolism of cofactors and vitamins

[Coenzyme A biosynthesis, pantothenate => CoA (module M00120, complete in this genome)]
(1) Pantothenate => D-4'-Phosphopantothenate. ATP + Pantothenate <=> ADP + D-4'-Phosphopantothenate (R03018, EC 2.7.1.33). Catalysed by type III pantothenate kinase: HPSH169_04410.
(2) D-4'-Phosphopantothenate => (R)-4'-Phosphopantothenoyl-L-cysteine. CTP + D-4'-Phosphopantothenate + L-Cysteine <=> CMP + Diphosphate + (R)-4'-Phosphopantothenoyl-L-cysteine (R04231, EC 6.3.2.5). Catalysed by phosphopantothenoylcysteine decarboxylase / phosphopantothenate---cysteine ligase: HPSH169_04305.
(3) (R)-4'-Phosphopantothenoyl-L-cysteine => Pantetheine 4'-phosphate. (R)-4'-Phosphopantothenoyl-L-cysteine <=> Pantetheine 4'-phosphate + CO2 (R03269, EC 4.1.1.36). Catalysed by phosphopantothenoylcysteine decarboxylase / phosphopantothenate---cysteine ligase: HPSH169_04305.
(4) Pantetheine 4'-phosphate <=> Dephospho-CoA. ATP + Pantetheine 4'-phosphate <=> Diphosphate + Dephospho-CoA (R03035, EC 2.7.7.3). Catalysed by pantetheine-phosphate adenylyltransferase: coaD (HPSH169_07265).
(5) Dephospho-CoA => CoA. ATP + Dephospho-CoA <=> ADP + CoA (R00130, EC 2.7.1.24). Catalysed by dephospho-CoA kinase: coaE (HPSH169_04255).

[Pantothenate biosynthesis, valine/L-aspartate => pantothenate (module M00119, partly present)]
(1) L-Valine <=> 3-Methyl-2-oxobutanoic acid. L-Valine + 2-Oxoglutarate <=> 3-Methyl-2-oxobutanoic acid + L-Glutamate (R01214, EC 2.6.1.42). Catalysed by branched-chain amino acid aminotransferase: HPSH169_07225.
(2) 3-Methyl-2-oxobutanoic acid => 2-Dehydropantoate. 5,10-Methylenetetrahydrofolate + 3-Methyl-2-oxobutanoic acid + H2O <=> Tetrahydrofolate + 2-Dehydropantoate (R01226, EC 2.1.2.11). Catalysed by 3-methyl-2-oxobutanoate hydroxymethyltransferase: panB (HPSH169_02130).
(3) 2-Dehydropantoate <=> (R)-Pantoate. Reaction R02472.
(4) New starting compound: L-Aspartate => beta-Alanine. L-Aspartate <=> beta-Alanine + CO2 (R00489, EC 4.1.1.11). Catalysed by aspartate 1-decarboxylase: HPSH169_00160.
(5) (R)-Pantoate + beta-Alanine => Pantothenate. ATP + (R)-Pantoate + beta-Alanine <=> AMP + Diphosphate + Pantothenate (R02473, EC 6.3.2.1). Catalysed by pantoate--beta-alanine ligase: panC (HPSH169_00035).

[Further reactions]
- CoA + Apo-[acyl-carrier protein] => Acyl-carrier protein + Adenosine 3',5'-bisphosphate. CoA + Apo-[acyl-carrier protein] <=> Adenosine 3',5'-bisphosphate + Acyl-carrier protein (R01625, EC 2.7.8.7). Catalysed by holo-[acyl-carrier protein] synthase: acpS (HPSH169_04140).
- (S)-2-Acetolactate => (R)-2,3-Dihydroxy-3-methylbutanoate. (R)-2,3-Dihydroxy-3-methylbutanoate + NADP+ <=> (S)-2-Acetolactate + NADPH + H+ (R04439, EC 1.1.1.86). Catalysed by ketol-acid reductoisomerase: HPSH169_01835.
- Pantetheine => Pantetheine 4'-phosphate. ATP + Pantetheine <=> ADP + Pantetheine 4'-phosphate (R02971, EC 2.7.1.33). Catalysed by type III pantothenate kinase: HPSH169_04410.
- N-((R)-Pantothenoyl)-L-cysteine => (R)-4'-Phosphopantothenoyl-L-cysteine. ATP + N-((R)-Pantothenoyl)-L-cysteine <=> ADP + (R)-4'-Phosphopantothenoyl-L-cysteine (R04391, EC 2.7.1.33). Catalysed by type III pantothenate kinase: HPSH169_04410.

[Modules complete in this genome]
- Coenzyme A biosynthesis, pantothenate => CoA (M00120)
